One subsystem of AGORA2 Clostridium clostridioforme 90A7, a genome-scale metabolic model of Clostridium clostridioforme 90A7, version 2.01: 3 reactions and 9 genes.

reaction | equation | compartment | EC | gene rule | PMID
Biotin-amide amidohydrolase | Biotin amide + H2O <-> Biotin + Ammonium | cytosol | - | HMPREF1082_RS11910 or HMPREF1082_RS26515 or HMPREF1082_RS15720 or HMPREF1082_RS25855 or HMPREF1082_RS15730 or HMPREF1082_RS10915 | -
biotin-carboxyl-carrier-protein:carbon-dioxide ligase (ADP-forming) | Holocarboxylase (biotin covalent bound to Lys residue of apoC) + ATP + Bicarbonate -> ADP + Carboxybiotin-carboxyl-carrier protein + H+ + phosphate | cytosol | - | HMPREF1082_RS28100 and HMPREF1082_RS09320 and unknown gene and HMPREF1082_RS28090 | -
Biotinidase (Biotin) | Biocytin + H2O -> Biotin + L-lysine | cytosol | 3.5.1.12 | HMPREF1082_RS15730 or HMPREF1082_RS10915 or HMPREF1082_RS26515 or HMPREF1082_RS15720 or HMPREF1082_RS11910 or HMPREF1082_RS25855 | -

Subsystem: Biotin metabolism